Pathway: Exopolysaccharide biosynthesis - Pseudomonas ogarae F113
KEGG pathway pfe00543
Organism: Pseudomonas ogarae F113 (Prokaryotes > Bacteria > other Gammaproteobacteria > Pseudomonas)
Genes are placed on KEGG's reference pathway by orthology. The organism may not use every step.
Class: Metabolism > Glycan biosynthesis and metabolism

Extracellular polysaccharides or exopolysaccharides (EPS) are diverse macromolecules synthesized by microorganisms and secreted into the surrounding environment. Major parts of biofilms for bacterial communities are formed by exopolysaccharides, such as colonic acid, alginate, Psl polysaccharide, poly-N-acetyl-glucosamine and vibrio polysaccharide. Other examples of EPSs include amylovoran and stewartan in plant-pathogenic bacteria, as well as industrially used xanthan.

Genes
alg8 (PSF113_4753): Alg8 [K19290; EC 2.4.1.33]
alg44 (PSF113_4754): Alg44 [K19291; EC 2.4.1.33]
PSF113_4760: putative poly(beta-D-mannuronate) O-acetylase [K19294]
algJ (PSF113_4761): AlgJ [K19295]
algF (PSF113_4762): AlgF [K19296]
algX (PSF113_4758): AlgX [K19293]
pgaC (PSF113_0163): PgaC [K11936; EC 2.4.1.-]
pgaD (PSF113_0164): PgaD [K11937]
PSF113_1010: Serine O-acetyltransferase [K00640; EC 2.3.1.30]
